Pathway: Purine metabolism - Lachnospiraceae bacterium oral taxon 500
KEGG pathway lbw00230
Organism: Lachnospiraceae bacterium oral taxon 500 (Prokaryotes > Bacteria > Clostridia > unclassified Lachnospiraceae)
Derived from the reference map by orthology, which does not show that the pathway is active here.
Class: Metabolism > Nucleotide metabolism

De novo purine biosynthesis, PRPP + glutamine => IMP (module M00048, partly present):
1) 5-Phospho-alpha-D-ribose 1-diphosphate + L-Glutamine => 5-Phosphoribosylamine. 5-Phosphoribosylamine + Diphosphate + L-Glutamate <=> L-Glutamine + 5-Phospho-alpha-D-ribose 1-diphosphate + H2O (R01072, EC 2.4.2.14). Catalysed by amidophosphoribosyltransferase: C3V36_12360.
2) 5-Phosphoribosylamine => 5'-Phosphoribosylglycinamide. ATP + 5-Phosphoribosylamine + Glycine <=> ADP + Orthophosphate + 5'-Phosphoribosylglycinamide (R04144, EC 6.3.4.13). Catalysed by phosphoribosylamine---glycine ligase: C3V36_12340.
3) 5'-Phosphoribosylglycinamide => 5'-Phosphoribosyl-N-formylglycinamide. 10-Formyltetrahydrofolate + 5'-Phosphoribosylglycinamide <=> Tetrahydrofolate + 5'-Phosphoribosyl-N-formylglycinamide (R04325, EC 2.1.2.2). Catalysed by phosphoribosylglycinamide formyltransferase 1: C3V36_12350.
4) 5'-Phosphoribosyl-N-formylglycinamide => 2-(Formamido)-N1-(5'-phosphoribosyl)acetamidine. ATP + 5'-Phosphoribosyl-N-formylglycinamide + L-Glutamine + H2O <=> ADP + Orthophosphate + 2-(Formamido)-N1-(5'-phosphoribosyl)acetamidine + L-Glutamate (R04463, EC 6.3.5.3). Catalysed by phosphoribosylformylglycinamidine synthase: C3V36_12370.
5) 2-(Formamido)-N1-(5'-phosphoribosyl)acetamidine => Aminoimidazole ribotide. ATP + 2-(Formamido)-N1-(5'-phosphoribosyl)acetamidine <=> ADP + Orthophosphate + Aminoimidazole ribotide (R04208, EC 6.3.3.1). Catalysed by phosphoribosylformylglycinamidine cyclo-ligase: C3V36_12355.
6) Aminoimidazole ribotide => 5-Carboxyamino-1-(5-phospho-D-ribosyl)imidazole. Reaction R07404. No gene is listed for this step.
7) 5-Carboxyamino-1-(5-phospho-D-ribosyl)imidazole <=> 1-(5-Phospho-D-ribosyl)-5-amino-4-imidazolecarboxylate (R07405, EC 5.4.99.18). Catalysed by 5-(carboxyamino)imidazole ribonucleotide mutase: purE (C3V36_12365).
8) 1-(5-Phospho-D-ribosyl)-5-amino-4-imidazolecarboxylate <=> 1-(5'-Phosphoribosyl)-5-amino-4-(N-succinocarboxamide)-imidazole. ATP + 1-(5-Phospho-D-ribosyl)-5-amino-4-imidazolecarboxylate + L-Aspartate <=> ADP + Orthophosphate + 1-(5'-Phosphoribosyl)-5-amino-4-(N-succinocarboxamide)-imidazole (R04591, EC 6.3.2.6). Catalysed by phosphoribosylaminoimidazole-succinocarboxamide synthase: C3V36_13190.
9) 1-(5'-Phosphoribosyl)-5-amino-4-(N-succinocarboxamide)-imidazole <=> 1-(5'-Phosphoribosyl)-5-amino-4-imidazolecarboxamide. 1-(5'-Phosphoribosyl)-5-amino-4-(N-succinocarboxamide)-imidazole <=> Fumarate + 1-(5'-Phosphoribosyl)-5-amino-4-imidazolecarboxamide (R04559, EC 4.3.2.2). Catalysed by adenylosuccinate lyase: C3V36_00835.
10) 1-(5'-Phosphoribosyl)-5-amino-4-imidazolecarboxamide => 1-(5'-Phosphoribosyl)-5-formamido-4-imidazolecarboxamide. 10-Formyltetrahydrofolate + 1-(5'-Phosphoribosyl)-5-amino-4-imidazolecarboxamide <=> Tetrahydrofolate + 1-(5'-Phosphoribosyl)-5-formamido-4-imidazolecarboxamide (R04560, EC 2.1.2.3). Catalysed by phosphoribosylaminoimidazolecarboxamide formyltransferase / IMP cyclohydrolase: purH (C3V36_12345).
11) 1-(5'-Phosphoribosyl)-5-formamido-4-imidazolecarboxamide <=> IMP. IMP + H2O <=> 1-(5'-Phosphoribosyl)-5-formamido-4-imidazolecarboxamide (R01127, EC 3.5.4.10). Catalysed by phosphoribosylaminoimidazolecarboxamide formyltransferase / IMP cyclohydrolase: purH.

Guanine ribonucleotide biosynthesis, IMP => GDP,GTP (module M00050, partly present):
1) IMP => Xanthosine 5'-phosphate. IMP + NAD+ + H2O <=> Xanthosine 5'-phosphate + NADH + H+ (R01130, EC 1.1.1.205). Catalysed by IMP dehydrogenase: C3V36_12240.
2) Xanthosine 5'-phosphate => GMP. ATP + Xanthosine 5'-phosphate + Ammonia <=> AMP + Diphosphate + GMP (R01230, EC 6.3.5.2). Catalysed by GMP synthase (glutamine-hydrolysing): C3V36_09455. Alternatively: ATP + Xanthosine 5'-phosphate + L-Glutamine + H2O <=> AMP + Diphosphate + GMP + L-Glutamate (R01231, EC 6.3.5.2). Catalysed by GMP synthase (glutamine-hydrolysing): C3V36_09455.
3) GMP <=> GDP. ATP + GMP <=> ADP + GDP (R00332, EC 2.7.4.8). Catalysed by guanylate kinase: C3V36_10575.
4) GDP <=> GTP. Reaction R00330. No gene is listed for this step.

Adenine ribonucleotide degradation, AMP => Urate (module M00958, partly present):
1) AMP => IMP. Reaction R00181. No gene is listed for this step.
2) IMP => Inosine. IMP + H2O <=> Inosine + Orthophosphate (R01126, EC 3.1.3.5). Catalysed by 2',3'-cyclic-nucleotide 2'-phosphodiesterase / 3'-nucleotidase / 5'-nucleotidase: C3V36_08875; 5'-nucleotidase / UDP-sugar diphosphatase: C3V36_06270.
3) From the substrate of step 1: AMP => Adenosine. AMP + H2O <=> Adenosine + Orthophosphate (R00183, EC 3.1.3.5). Catalysed by 2',3'-cyclic-nucleotide 2'-phosphodiesterase / 3'-nucleotidase / 5'-nucleotidase: C3V36_08875; 5'-nucleotidase / UDP-sugar diphosphatase: C3V36_06270.
4) Adenosine => Inosine. Adenosine + H2O <=> Inosine + Ammonia (R01560, EC 3.5.4.4). Catalysed by purine-nucleoside/S-methyl-5'-thioadenosine phosphorylase / adenosine deaminase: pgeF (C3V36_10045).
5) Inosine <=> Hypoxanthine. Inosine + Orthophosphate <=> Hypoxanthine + alpha-D-Ribose 1-phosphate (R01863, EC 2.4.2.1). Catalysed by purine-nucleoside phosphorylase: C3V36_13045; purine-nucleoside phosphorylase: deoD (C3V36_12235); purine-nucleoside/S-methyl-5'-thioadenosine phosphorylase / adenosine deaminase: pgeF.
6) Hypoxanthine => Xanthine. Reaction R01768 or R01769. No gene is listed for this step.
7) Xanthine => Urate. Reaction R02103 or R02107. No gene is listed for this step.

Adenine ribonucleotide biosynthesis, IMP => ADP,ATP (module M00049, partly present):
1) IMP => N6-(1,2-Dicarboxyethyl)-AMP. GTP + IMP + L-Aspartate <=> GDP + Orthophosphate + N6-(1,2-Dicarboxyethyl)-AMP (R01135, EC 6.3.4.4). Catalysed by adenylosuccinate synthase: C3V36_03625.
2) N6-(1,2-Dicarboxyethyl)-AMP => AMP. N6-(1,2-Dicarboxyethyl)-AMP <=> Fumarate + AMP (R01083, EC 4.3.2.2). Catalysed by adenylosuccinate lyase: C3V36_00835.
3) AMP <=> ADP. ATP + AMP <=> 2 ADP (R00127, EC 2.7.4.3). Catalysed by adenylate kinase: C3V36_12685.
4) ADP <=> ATP. Reaction R00331. No gene is listed for this step.

Guanine ribonucleotide degradation, GMP => Urate (module M00959, partly present):
1) GMP => Guanosine. GMP + H2O <=> Guanosine + Orthophosphate (R01227, EC 3.1.3.5). Catalysed by 2',3'-cyclic-nucleotide 2'-phosphodiesterase / 3'-nucleotidase / 5'-nucleotidase: C3V36_08875; 5'-nucleotidase / UDP-sugar diphosphatase: C3V36_06270.
2) Guanosine <=> Guanine. Guanosine + Orthophosphate <=> Guanine + alpha-D-Ribose 1-phosphate (R02147, EC 2.4.2.1). Catalysed by purine-nucleoside phosphorylase: C3V36_13045; purine-nucleoside phosphorylase: deoD; purine-nucleoside/S-methyl-5'-thioadenosine phosphorylase / adenosine deaminase: pgeF.
3) Guanine => Xanthine. Reaction R01676. No gene is listed for this step.
4) Xanthine => Urate. Reaction R02103 or R02107. No gene is listed for this step.

Further reactions:
- D-Ribose 5-phosphate => 5-Phospho-alpha-D-ribose 1-diphosphate. ATP + D-Ribose 5-phosphate <=> AMP + 5-Phospho-alpha-D-ribose 1-diphosphate (R01049, EC 2.7.6.1). Catalysed by ribose-phosphate pyrophosphokinase: C3V36_04645.
- 1-(5'-Phosphoribosyl)-5-amino-4-imidazolecarboxamide <=> 5-Amino-4-imidazolecarboxyamide. 1-(5'-Phosphoribosyl)-5-amino-4-imidazolecarboxamide + Diphosphate <=> 5-Amino-4-imidazolecarboxyamide + 5-Phospho-alpha-D-ribose 1-diphosphate (R04378, EC 2.4.2.7). Catalysed by adenine phosphoribosyltransferase: C3V36_01285.
- Hypoxanthine => IMP. IMP + Diphosphate <=> Hypoxanthine + 5-Phospho-alpha-D-ribose 1-diphosphate (R01132, EC 2.4.2.8). Catalysed by hypoxanthine phosphoribosyltransferase: hpt (C3V36_06085).
- Adenine <=> Deoxyadenosine. Deoxyadenosine + Orthophosphate <=> Adenine + 2-Deoxy-D-ribose 1-phosphate (R02557, EC 2.4.2.1). Catalysed by purine-nucleoside phosphorylase: C3V36_13045; purine-nucleoside phosphorylase: deoD.
- dAMP <=> dADP. ATP + dAMP <=> ADP + dADP (R01547, EC 2.7.4.3). Catalysed by adenylate kinase: C3V36_12685.
- dAMP <=> Deoxyadenosine. dAMP + H2O <=> Deoxyadenosine + Orthophosphate (R02088, EC 3.1.3.5). Catalysed by 2',3'-cyclic-nucleotide 2'-phosphodiesterase / 3'-nucleotidase / 5'-nucleotidase: C3V36_08875; 5'-nucleotidase / UDP-sugar diphosphatase: C3V36_06270.
- Deoxyinosine <=> Hypoxanthine. Deoxyinosine + Orthophosphate <=> Hypoxanthine + 2-Deoxy-D-ribose 1-phosphate (R02748, EC 2.4.2.1). Catalysed by purine-nucleoside phosphorylase: C3V36_13045; purine-nucleoside phosphorylase: deoD.
- AMP <=> Adenine. AMP + Diphosphate <=> Adenine + 5-Phospho-alpha-D-ribose 1-diphosphate (R00190, EC 2.4.2.7). Catalysed by adenine phosphoribosyltransferase: C3V36_01285.
- Inosine <=> IMP. ATP + Inosine <=> ADP + IMP (R01131, EC 2.7.1.73). Catalysed by nucleoside kinase: C3V36_01730.
- Adenosine <=> Adenine. Adenosine + Orthophosphate <=> Adenine + alpha-D-Ribose 1-phosphate (R01561, EC 2.4.2.1). Catalysed by purine-nucleoside phosphorylase: C3V36_13045; purine-nucleoside phosphorylase: deoD; purine-nucleoside/S-methyl-5'-thioadenosine phosphorylase / adenosine deaminase: pgeF.
- Xanthine => Xanthosine 5'-phosphate. Xanthosine 5'-phosphate + Diphosphate <=> Xanthine + 5-Phospho-alpha-D-ribose 1-diphosphate (R02142, EC 2.4.2.22, 2.4.2.8). Catalysed by hypoxanthine phosphoribosyltransferase: hpt; xanthine phosphoribosyltransferase: C3V36_09720.
- Xanthosine 5'-phosphate => Xanthosine. Xanthosine 5'-phosphate + H2O <=> Xanthosine + Orthophosphate (R02719, EC 3.1.3.5). Catalysed by 2',3'-cyclic-nucleotide 2'-phosphodiesterase / 3'-nucleotidase / 5'-nucleotidase: C3V36_08875; 5'-nucleotidase / UDP-sugar diphosphatase: C3V36_06270.
- Xanthosine <=> Xanthine. Xanthosine + Orthophosphate <=> Xanthine + alpha-D-Ribose 1-phosphate (R02297, EC 2.4.2.1). Catalysed by purine-nucleoside phosphorylase: C3V36_13045; purine-nucleoside phosphorylase: deoD.
- Carbamoyl phosphate => HCO3- + Ammonia. ATP + Ammonia + HCO3- <=> ADP + Carbamoyl phosphate + H2O (R00150, EC 2.7.2.2). Catalysed by carbamate kinase: arcC (C3V36_06980).
- ADP => dADP. dADP + Thioredoxin disulfide + H2O <=> Thioredoxin + ADP (R02017, EC 1.17.4.1). Catalysed by ribonucleoside-diphosphate reductase alpha chain: C3V36_09310; ribonucleoside-diphosphate reductase beta chain: C3V36_09315.
- ATP => 3',5'-Cyclic AMP. ATP <=> 3',5'-Cyclic AMP + Diphosphate (R00089, EC 4.6.1.1). Catalysed by adenylate cyclase: C3V36_05705.
- ATP => dATP. ATP + Formate <=> dATP + CO2 + H2O (R11634, EC 1.1.98.6). Catalysed by ribonucleoside-triphosphate reductase (formate): nrdD (C3V36_06010).
- GMP <=> Guanosine. ATP + Guanosine <=> ADP + GMP (R01228, EC 2.7.1.73). Catalysed by nucleoside kinase: C3V36_01730.
- Guanine => GMP. GMP + Diphosphate <=> Guanine + 5-Phospho-alpha-D-ribose 1-diphosphate (R01229, EC 2.4.2.22, 2.4.2.8). Catalysed by hypoxanthine phosphoribosyltransferase: hpt; xanthine phosphoribosyltransferase: C3V36_09720.
- GDP => dGDP. dGDP + Thioredoxin disulfide + H2O <=> GDP + Thioredoxin (R02019, EC 1.17.4.1). Catalysed by ribonucleoside-diphosphate reductase alpha chain: C3V36_09310; ribonucleoside-diphosphate reductase beta chain: C3V36_09315.
- dGTP => dGMP. dGTP + H2O <=> dGMP + Diphosphate (R01855, EC 3.6.1.-). Catalysed by XTP/dITP diphosphohydrolase: C3V36_07065.
- dGMP <=> Deoxyguanosine. dGMP + H2O <=> Deoxyguanosine + Orthophosphate (R01968, EC 3.1.3.5). Catalysed by 2',3'-cyclic-nucleotide 2'-phosphodiesterase / 3'-nucleotidase / 5'-nucleotidase: C3V36_08875; 5'-nucleotidase / UDP-sugar diphosphatase: C3V36_06270.
- dGMP <=> dGDP. ATP + dGMP <=> ADP + dGDP (R02090, EC 2.7.4.8). Catalysed by guanylate kinase: C3V36_10575.
- N6-Succino-2-amino-2'-deoxyadenylate => dZMP. N6-Succino-2-amino-2'-deoxyadenylate <=> dZMP + Fumarate (R12851, EC 4.3.2.2). Catalysed by adenylosuccinate lyase: C3V36_00835.
- dZMP => dZDP. dZMP + ATP <=> dZDP + ADP (R12852, EC 2.7.4.8). Catalysed by guanylate kinase: C3V36_10575.
- Deoxyguanosine <=> Guanine. Deoxyguanosine + Orthophosphate <=> Guanine + 2-Deoxy-D-ribose 1-phosphate (R01969, EC 2.4.2.1). Catalysed by purine-nucleoside phosphorylase: C3V36_13045; purine-nucleoside phosphorylase: deoD.
- dGTP => Deoxyguanosine. dGTP + H2O <=> Deoxyguanosine + Triphosphate (R01856, EC 3.1.5.1). Catalysed by dGTPase: C3V36_09105.
- GTP => Guanosine 3'-diphosphate 5'-triphosphate. ATP + GTP <=> AMP + Guanosine 3'-diphosphate 5'-triphosphate (R00429, EC 2.7.6.5). Catalysed by GTP diphosphokinase / guanosine-3',5'-bis(diphosphate) 3'-diphosphatase: C3V36_00605; GTP pyrophosphokinase: C3V36_02705.
- Guanosine 3'-diphosphate 5'-triphosphate <=> Guanosine 3',5'-bis(diphosphate). Guanosine 3'-diphosphate 5'-triphosphate + H2O <=> Guanosine 3',5'-bis(diphosphate) + Orthophosphate (R03409, EC 3.6.1.11, 3.6.1.40). Catalysed by exopolyphosphatase / guanosine-5'-triphosphate,3'-diphosphate pyrophosphatase: C3V36_08315.
- Guanosine 3',5'-bis(diphosphate) <=> GDP. Guanosine 3',5'-bis(diphosphate) + H2O <=> GDP + Diphosphate (R00336, EC 3.1.7.2). Catalysed by GTP diphosphokinase / guanosine-3',5'-bis(diphosphate) 3'-diphosphatase: C3V36_00605.
- GTP => 3',5'-Cyclic GMP. GTP <=> 3',5'-Cyclic GMP + Diphosphate (R00434, EC 4.6.1.1). Catalysed by adenylate cyclase: C3V36_05705.
- GTP => dGTP. GTP + Formate <=> dGTP + CO2 + H2O (R11633, EC 1.1.98.6). Catalysed by ribonucleoside-triphosphate reductase (formate): nrdD.
- ITP => IMP. ITP + H2O <=> IMP + Diphosphate (R00720, EC 3.6.1.66). Catalysed by XTP/dITP diphosphohydrolase: C3V36_07065.
- ADP-ribose => D-Ribose 5-phosphate. ADP-ribose + H2O <=> AMP + D-Ribose 5-phosphate (R01054, EC 3.6.1.13, 3.6.1.-). Catalysed by ADP-ribose diphosphatase: C3V36_00830.
- alpha-D-Ribose 1-phosphate <=> D-Ribose 5-phosphate (R01057, EC 5.4.2.2). Catalysed by phosphoglucomutase: C3V36_02945, C3V36_12065.
- XTP => Xanthosine 5'-phosphate. XTP + H2O <=> Xanthosine 5'-phosphate + Diphosphate (R02720, EC 3.6.1.66). Catalysed by XTP/dITP diphosphohydrolase: C3V36_07065.
- dITP => 2'-Deoxyinosine 5'-phosphate. dITP + H2O <=> 2'-Deoxyinosine 5'-phosphate + Diphosphate (R03531, EC 3.6.1.66). Catalysed by XTP/dITP diphosphohydrolase: C3V36_07065.
- 2',3'-Cyclic AMP => 3'-AMP. 2',3'-Cyclic AMP + H2O <=> 3'-AMP (R03537, EC 3.1.4.16). Catalysed by 2',3'-cyclic-nucleotide 2'-phosphodiesterase / 3'-nucleotidase: C3V36_13910; 2',3'-cyclic-nucleotide 2'-phosphodiesterase / 3'-nucleotidase / 5'-nucleotidase: C3V36_08875.
- 3'-AMP => Adenosine. 3'-AMP + H2O <=> Adenosine + Orthophosphate (R01562, EC 3.1.3.6). Catalysed by 2',3'-cyclic-nucleotide 2'-phosphodiesterase / 3'-nucleotidase: C3V36_13910; 2',3'-cyclic-nucleotide 2'-phosphodiesterase / 3'-nucleotidase / 5'-nucleotidase: C3V36_08875.
- 2',3'-Cyclic GMP => Guanosine 3'-phosphate. 2',3'-Cyclic GMP + H2O <=> Guanosine 3'-phosphate (R05135, EC 3.1.4.16). Catalysed by 2',3'-cyclic-nucleotide 2'-phosphodiesterase / 3'-nucleotidase: C3V36_13910; 2',3'-cyclic-nucleotide 2'-phosphodiesterase / 3'-nucleotidase / 5'-nucleotidase: C3V36_08875.
- Guanosine 3'-phosphate => Guanosine. Guanosine 3'-phosphate + H2O <=> Guanosine + Orthophosphate (R02148, EC 3.1.3.6). Catalysed by 2',3'-cyclic-nucleotide 2'-phosphodiesterase / 3'-nucleotidase: C3V36_13910; 2',3'-cyclic-nucleotide 2'-phosphodiesterase / 3'-nucleotidase / 5'-nucleotidase: C3V36_08875.

Modules complete in this genome:
- PRPP biosynthesis, ribose-5P => PRPP (M00005)
